AGORA2 Escherichia coli O103H2 str CVM9450: Aminobenzoate degradation
Organism: Escherichia coli O103H2 str CVM9450
6 reactions and 7 genes.

reaction | equation | compartment | EC | gene rule | PMID
4HBZCL: 4 hydroxybenzoate carboxy lyase phenol forming | 4-hydroxybenzoate + H+ <-> CO2 + Phenol | cytosol | - | BD93_RS19550 | -
4NTPPH2: 4-Nitrophenyl phosphate phosphohydrolase | 4-nitrophenyl phosphate(2-) + H2O -> H+ + phosphate + 4-Hydroxynitrobenzene, p-Nitrophenol | cytosol | 3.1.3.1, 3.1.3.2, 3.1.3.41 | (WP_000814412.1 or BD93_RS23955) or WP_000114234.1 | -
AAT: ATP:anthranilate N-adenylyltransferase | anthranilate + ATP <-> N-Adenylylanthranilate + Diphosphate | cytosol | - | BD93_RS14270 | -
ABZOOR: 4-aminobenzoate,NADPH:oxygen oxidoreductase (1-hydroxylating, decarboxylating) | 4-Aminobenzoate + 2 H+ + NADPH + O2 -> 4-Aminophenol + CO2 + H2O + NADP+ | cytosol | - | BD93_RS02220 | -
ABZOR: 4-aminobenzoate,NADH:oxygen oxidoreductase (1-hydroxylating, decarboxylating) | 4-Aminobenzoate + 2 H+ + NADH + O2 -> 4-Aminophenol + CO2 + H2O + NAD+ | cytosol | - | BD93_RS02220 | -
BZAMAH: Acylamide aminohydrolase | Benzamide + H2O -> benzoate + Ammonium | cytosol | 3.5.1.4 | BD93_RS23695 | -

Genes: BD93_RS19550, WP_000814412.1, BD93_RS23955, WP_000114234.1, BD93_RS14270, BD93_RS02220, BD93_RS23695